Path2Models BMID000000142410: beta-Alanine metabolism
Organism: Corynebacterium glutamicum (strain ATCC 13032 / K051)
7 reactions and 7 genes.
The model assigns no subsystems; reactions are grouped by the KEGG pathway of their KEGG reaction, so a group may be only a fragment of its pathway. Arrows are two-way because the pipeline did not curate directions.

1. S-adenosylmethioninamine:spermidine 3-aminopropyltransferase (MNXR4895_i), EC 2.5.1.16, 2.5.1.22
   H(+) + 5'-S-methyl-5'-thioadenosine + spermine(4+) <-> spermidine(3+) + S-adenosylmethioninaminium  (intracellular)
   Genes: WA5_2608
   KEGG R02869

2. (R)-Pantoate:beta-alanine ligase (AMP-forming) (MNXR4088_i), EC 6.3.2.1
   H(+) + diphosphate(3-) + AMP + (R)-pantothenate <-> beta-alanine zwitterion + ATP + (R)-pantoate  (intracellular)
   Genes: WA5_0112 or WA5_2595
   KEGG R02473

3. beta-alanine:2-oxoglutarate aminotransferase (MNXR32735_i), EC 2.6.1.19, 2.6.1.55
   3-oxopropanoate + L-glutamate <-> beta-alanine zwitterion + 2-oxoglutarate  (intracellular)
   Genes: WA5_2355
   KEGG R00908

4. L-aspartate 1-carboxy-lyase (beta-alanine-forming) (MNXR855_i), EC 4.1.1.11, 4.1.1.15
   H(+) + L-aspartate(1-) <-> CO(2) + beta-alanine zwitterion  (intracellular)
   Genes: WA5_0133
   KEGG R00489

5. L-Alanine:3-oxopropanoate aminotransferase (MNXR738_i), EC 2.6.1.18
   3-oxopropanoate + L-alanine zwitterion <-> beta-alanine zwitterion + pyruvate  (intracellular)
   Genes: WA5_2355
   KEGG R00907

6. 3-Oxopropanoate:NAD+ oxidoreductase (decarboxylating, CoA-acetylating) (MNXR3607_i), EC 1.2.1.-, 1.2.1.18, 1.2.1.27
   CoA + 3-oxopropanoate + NAD(+) <-> NADH(2-) + CO(2) + acetyl-CoA(4-)  (intracellular)
   Genes: WA5_0157 or WA5_0521
   KEGG R00705

7. 3-Oxopropanoate:NADP+ oxidoreductase (decarboxylating, CoA-acetylating) (MNXR5704_i), EC 1.2.1.-, 1.2.1.18
   CO(2) + acetyl-CoA(4-) + NADPH <-> CoA + 3-oxopropanoate + NADP(+)  (intracellular)
   Genes: WA5_0157 or WA5_0521
   KEGG R00706

Genes: WA5_2608, WA5_0157, WA5_0521, WA5_2355, WA5_0112, WA5_2595, WA5_0133